GCF_964246075.1 (pascalaldo/bigg_models_data): Exchange and demand reactions
Organism: an organism or community that the file does not name
10 reactions.

Boundary reactions, extracellular space, both ways: 5-Dehydro-D-gluconate; D-Allose; Myo-Inositol; Propanoyl phosphate; L-Rhamnose.
Boundary reactions, cytosol, leaves the system: 5'-deoxyribose; 5-Methylthio-5-deoxy-D-ribulose 1-phosphate; 2-Octaprenyl-6-hydroxyphenol; Molybdate; Siroheme.